Achromobacter xylosoxidans GCA_001566985.1 (cristalzucsd/Achromobacter_xylosoxidans): Oxidative Phosphorylation
Organism: Achromobacter xylosoxidans
25 reactions and 63 genes.
The model file names no subsystems; reactions are grouped by the subsystem or pathway that their identifiers have in BiGG, VMH, KEGG or MetaCyc, so a group may be only a fragment of its pathway.

reaction | equation | compartment | EC | gene rule | PMID
Glycerol-3-phosphate dehydrogenase (ubiquinone-8) | Glycerol 3-phosphate + Ubiquinone-8 => Dihydroxyacetone phosphate + Ubiquinol-8 | cytoplasm | - | G_KXJ63548__46__1 [KXJ63548.1] | -
Carnityl-CoA dehydratse | L-Carnitinyl-CoA <=> H2O + Crotonobetainyl-CoA | cytoplasm | 4.2.1.149 | G_KXJ64785__46__1 [KXJ64785.1] | -
Thioredoxin reductase (NADPH) | H+ + Oxidized thioredoxin + NADPH => NADP+ + Reduced thioredoxin | cytoplasm | 1.8.1.9, 1.6.4.5 | G_KXJ65568__46__1 [KXJ65568.1] or G_KXJ64952__46__1 [KXJ64952.1] or G_KXJ64091__46__1 [KXJ64091.1] | -
NADH dehydrogenase (ubiquinone-8 ) | H+ + Ubiquinone-8 + NADH => NAD+ + Ubiquinol-8 | cytoplasm | - | G_KXJ66058__46__1 [KXJ66058.1] or (G_KXJ65085__46__1 [KXJ65085.1] and G_KXJ65086__46__1 [KXJ65086.1] and G_KXJ65087__46__1 [KXJ65087.1] and G_KXJ65088__46__1 [KXJ65088.1] and G_KXJ65089__46__1 [KXJ65089.1] and G_KXJ65090__46__1 [KXJ65090.1] and G_KXJ65091__46__1 [KXJ65091.1] and G_KXJ65092__46__1 [KXJ65092.1] and G_KXJ65093__46__1 [KXJ65093.1] and G_KXJ65094__46__1 [KXJ65094.1] and G_KXJ65095__46__1 [KXJ65095.1] and G_KXJ65096__46__1 [KXJ65096.1] and G_KXJ65097__46__1 [KXJ65097.1]) | -
NAD(P) transhydrogenase (periplasm) | 2 H+ [periplasm] + NADP+ [cytoplasm] + NADH [cytoplasm] => 2 H+ [cytoplasm] + NAD+ [cytoplasm] + NADPH [cytoplasm] | several | 1.6.1.1 | G_KXJ67710__46__1 [KXJ67710.1] and G_KXJ67708__46__1 [KXJ67708.1] | -
ATP synthase (four protons for one ATP) (periplasm) | 4 H+ [periplasm] + ADP [cytoplasm] + Phosphate [cytoplasm] <=> 3 H+ [cytoplasm] + ATP [cytoplasm] + H2O [cytoplasm] | several | 3.6.3.14 | G_KXJ65572__46__1 [KXJ65572.1] and G_KXJ65572__46__1 [KXJ65572.1] and G_KXJ65572__46__1 [KXJ65572.1] and G_KXJ65575__46__1 [KXJ65575.1] and G_KXJ65576__46__1 [KXJ65576.1] and G_KXJ65576__46__1 [KXJ65576.1] and (G_KXJ65578__46__1 [KXJ65578.1] or G_KXJ65578__46__1 [KXJ65578.1]) and G_KXJ65579__46__1 [KXJ65579.1] | -
Glucose dehydrogenase (ubiquinone-8 as acceptor) (periplasm) | H2O [periplasm] + D-Glucose [periplasm] + Ubiquinone-8 [cytoplasm] => H+ [periplasm] + D-Gluconate [periplasm] + Ubiquinol-8 [cytoplasm] | several | - | G_KXJ63994__46__1 [KXJ63994.1] | -
Cytochrome oxidase bd (ubiquinol-8: 2 protons) (periplasm) | 2 H+ [cytoplasm] + 0.5 O2 [cytoplasm] + Ubiquinol-8 [cytoplasm] => 2 H+ [periplasm] + H2O [cytoplasm] + Ubiquinone-8 [cytoplasm] | several | - | (G_KXJ64871__46__1 [KXJ64871.1] or G_KXJ67031__46__1 [KXJ67031.1]) and (G_KXJ64872__46__1 [KXJ64872.1] or G_KXJ67032__46__1 [KXJ67032.1]) and G_KXJ67033__46__1 [KXJ67033.1] | -
L-Lactate dehydrogenase (ubiquinone) | Ubiquinone-8 + L-Lactate => Ubiquinol-8 + Pyruvate | cytoplasm | 1.1.2.3 | G_KXJ66462__46__1 [KXJ66462.1] or G_KXJ65462__46__1 [KXJ65462.1] or G_KXJ63982__46__1 [KXJ63982.1] or G_KXJ67008__46__1 [KXJ67008.1] | -
Pyruvate oxidase | H2O + Ubiquinone-8 + Pyruvate => Acetate + Ubiquinol-8 + CO2 | cytoplasm | - | G_KXJ66367__46__1 [KXJ66367.1] | -
NADPH Quinone Reductase (Ubiquinone-8) | H+ + Ubiquinone-8 + NADPH => Ubiquinol-8 + NADP+ | cytoplasm | - | G_KXJ65095__46__1 [KXJ65095.1] or G_KXJ64104__46__1 [KXJ64104.1] or G_KXJ65097__46__1 [KXJ65097.1] or G_KXJ65096__46__1 [KXJ65096.1] | -
Polyphosphate kinase | ATP + Diphosphate => Inorganic triphosphate + ADP | cytoplasm | - | G_KXJ63282__46__1 [KXJ63282.1] | -
Carnitine-CoA racemase | L-Carnitinyl-CoA <=> D-carnitinyl-CoA | cytoplasm | 5.1.1 | G_KXJ64785__46__1 [KXJ64785.1] | -
Polyphosphate kinase | Phosphate + ATP => ADP + Diphosphate | cytoplasm | - | G_KXJ63282__46__1 [KXJ63282.1] | -
D-lactate dehydrogenase | Ubiquinone-8 + D-Lactate => Ubiquinol-8 + Pyruvate | cytoplasm | - | G_KXJ65770__46__1 [KXJ65770.1] | -
Quinol monooxygenase (Ubiquinol-8) | 2 O2 + Ubiquinol-8 => 2 H+ + 2 Superoxide anion + Ubiquinone-8 | cytoplasm | - | - | -
Hydrogenase (ubiquinone-8: 2 protons) (periplasm) | 2 H+ [cytoplasm] + Ubiquinone-8 [cytoplasm] + Hydrogen [cytoplasm] => 2 H+ [periplasm] + Ubiquinol-8 [cytoplasm] | several | - | G_KXJ65085__46__1 [KXJ65085.1] or G_KXJ65085__46__1 [KXJ65085.1] | -
Cytochrome oxidase bo3 (ubiquinol-8: 4 protons) (periplasm) | 4 H+ [cytoplasm] + 0.5 O2 [cytoplasm] + Ubiquinol-8 [cytoplasm] => 4 H+ [periplasm] + H2O [cytoplasm] + Ubiquinone-8 [cytoplasm] | several | - | (G_KXJ65832__46__1 [KXJ65832.1] or G_KXJ65894__46__1 [KXJ65894.1]) and (G_KXJ65831__46__1 [KXJ65831.1] or G_KXJ65831__46__1 [KXJ65831.1] or G_KXJ65893__46__1 [KXJ65893.1]) and (G_KXJ65833__46__1 [KXJ65833.1] or G_KXJ65895__46__1 [KXJ65895.1]) and (G_KXJ65896__46__1 [KXJ65896.1] or G_KXJ65834__46__1 [KXJ65834.1]) | -
NADH dehydrogenase (ubiquinone-8 & 3 protons) (periplasm) | 4 H+ [cytoplasm] + Ubiquinone-8 [cytoplasm] + NADH [cytoplasm] => 3 H+ [periplasm] + NAD+ [cytoplasm] + Ubiquinol-8 [cytoplasm] | several | 1.6.5.3 | G_KXJ65200__46__1 [KXJ65200.1] | -
Succinate dehydrogenase (irreversible) | Ubiquinone-8 + Succinate => Ubiquinol-8 + Fumarate | cytoplasm | - | G_KXJ67360__46__1 [KXJ67360.1] and G_KXJ67361__46__1 [KXJ67361.1] and G_KXJ67358__46__1 [KXJ67358.1] and G_KXJ67359__46__1 [KXJ67359.1] and G_KXJ67362__46__1 [KXJ67362.1] and G_KXJ67141__46__1 [KXJ67141.1] | -
NAD transhydrogenase | NAD+ + NADPH => NADP+ + NADH | cytoplasm | 1.6.1.3, 1.6.1.2, 1.6.1.1 | G_KXJ67710__46__1 [KXJ67710.1] and G_KXJ67709__46__1 [KXJ67709.1] and G_KXJ67708__46__1 [KXJ67708.1] | -
Formate dehydrogenase (quinone-8) (periplasm) | 2 H+ [cytoplasm] + Formate [periplasm] + Ubiquinone-8 [cytoplasm] => H+ [periplasm] + Ubiquinol-8 [cytoplasm] + CO2 [periplasm] | several | - | G_KXJ65541__46__1 [KXJ65541.1] and (G_KXJ65542__46__1 [KXJ65542.1] or G_KXJ65542__46__1 [KXJ65542.1]) and G_KXJ65543__46__1 [KXJ65543.1] | -
Dimethyl sulfoxide reductase (Demethylmenaquinol 8) | 2-Demethylmenaquinol 8 + Dimethyl sulfoxide => 2-Demethylmenaquinone 8 + H2O + Dimethyl sulfide | cytoplasm | - | G_KXJ62833__46__1 [KXJ62833.1] and G_KXJ62832__46__1 [KXJ62832.1] and G_KXJ62831__46__1 [KXJ62831.1] | -
Hydrogenase (Demethylmenaquinone-8: 2 protons) (periplasm) | 2 H+ [cytoplasm] + 2-Demethylmenaquinone 8 [cytoplasm] + Hydrogen [cytoplasm] => 2 H+ [periplasm] + 2-Demethylmenaquinol 8 [cytoplasm] | several | 1.18.99.1 | G_KXJ62833__46__1 [KXJ62833.1] | -
Glycerol-3-phosphate dehydrogenase (demethylmenaquinone-8) | Glycerol 3-phosphate + 2-Demethylmenaquinone 8 => Dihydroxyacetone phosphate + 2-Demethylmenaquinol 8 | cytoplasm | 1.1.99.5 | G_KXJ67041__46__1 [KXJ67041.1] | -

Genes: G_KXJ63548__46__1, G_KXJ66367__46__1, G_KXJ64785__46__1, G_KXJ65568__46__1, G_KXJ64952__46__1, G_KXJ64091__46__1, G_KXJ66058__46__1, G_KXJ65085__46__1, G_KXJ65086__46__1, G_KXJ65087__46__1, G_KXJ65088__46__1, G_KXJ65089__46__1, G_KXJ65090__46__1, G_KXJ65091__46__1, G_KXJ65092__46__1, G_KXJ65093__46__1, G_KXJ65094__46__1, G_KXJ65095__46__1, G_KXJ65096__46__1, G_KXJ65097__46__1, G_KXJ62833__46__1, G_KXJ62832__46__1, G_KXJ62831__46__1, G_KXJ67710__46__1, G_KXJ67708__46__1, G_KXJ65572__46__1, G_KXJ65575__46__1, G_KXJ65576__46__1, G_KXJ65578__46__1, G_KXJ65579__46__1, G_KXJ63994__46__1, G_KXJ64871__46__1, G_KXJ67031__46__1, G_KXJ64872__46__1, G_KXJ67032__46__1, G_KXJ67033__46__1, G_KXJ66462__46__1, G_KXJ65462__46__1, G_KXJ63982__46__1, G_KXJ67008__46__1, G_KXJ64104__46__1, G_KXJ63282__46__1, G_KXJ65770__46__1, G_KXJ65832__46__1, G_KXJ65894__46__1, G_KXJ65831__46__1, G_KXJ65893__46__1, G_KXJ65833__46__1, G_KXJ65895__46__1, G_KXJ65896__46__1, G_KXJ65834__46__1, G_KXJ65200__46__1, G_KXJ67360__46__1, G_KXJ67361__46__1, G_KXJ67358__46__1, G_KXJ67359__46__1, G_KXJ67362__46__1, G_KXJ67141__46__1, G_KXJ67709__46__1, G_KXJ65541__46__1, G_KXJ65542__46__1, G_KXJ65543__46__1, G_KXJ67041__46__1